Model Exported from COBRA Toolbox (hongzhonglu/yeast_GEM_multi_omics_analysis): genome-scale metabolic model of Saccharomyces cerevisiae S288C
File BY4741_Stressed_1784042160_C50_BY16.xml in the GitHub repository hongzhonglu/yeast_GEM_multi_omics_analysis.

The model has 2799 reactions, 2352 metabolites and 788 genes. Metabolites by compartment: cytoplasm 2352.

Subsystems (reactions, genes):
- Glycerophospholipid metabolism: 341, 25
- Exchange reaction: 273, 0
- Transport [c, e]: 196, 88
- SLIME reaction: 188, 0
- Inositol phosphate metabolism: 139, 18
- Transport [c, m]: 110, 26
- Sphingoglycolipid metabolism: 93, 6
- Transport [erm, lp]: 78, 0
- Transport [c, erm]: 72, 3
- Glycerolipid metabolism: 69, 24
- Purine metabolism: 57, 35
- Transport [ce, erm]: 52, 1
- Transport [c, n]: 49, 0
- Transport [c, v]: 43, 14
- Pyrimidine metabolism: 40, 27
- Transport [er, g]: 40, 0
- Transport [erm, vm]: 40, 0
- Transport [c, lp]: 34, 0
- Transport [c, p]: 32, 4
- Transport [erm, gm]: 32, 2
- Transport [c, ce]: 31, 8
- Transport [erm, mm]: 30, 0
- Terpenoid backbone biosynthesis: 29, 12
- Transport [c, er]: 27, 3
- Glycolysis / gluconeogenesis: 26, 42
- Glycine, serine and threonine metabolism: 26, 21
- tRNA metabolism: 25, 28
- Fatty acid biosynthesis: 24, 11
- Arginine and proline metabolism: 23, 13
- Phenylalanine, tyrosine and tryptophan biosynthesis: 21, 14
- Biosynthesis of unsaturated fatty acids: 21, 5
- Cysteine and methionine metabolism: 19, 22
- Steroid biosynthesis: 19, 14
- Valine, leucine and isoleucine metabolism: 17, 10
- Fatty acid ester pathway: 16, 20
- Tryptophan metabolism: 15, 13
- Nicotinate and nicotinamide metabolism: 15, 18
- Pentose phosphate pathway: 14, 20
- Pyruvate metabolism: 14, 16
- Glutathione metabolism: 14, 21
- Transport [c, mm]: 14, 0
- Transport [c, g]: 13, 2
- Transport [c, vm]: 13, 0
- Histidine metabolism: 12, 9
- Sulfur metabolism: 12, 11
- Citrate cycle (TCA cycle): 12, 21
- Alternate carbon metabolism: 12, 6
- Thiamine metabolism: 12, 7
- Starch and sucrose metabolism: 11, 24
- Complex alcohol metabolism: 11, 12
- Folate biosynthesis: 11, 9
- Porphyrin and chlorophyll metabolism: 11, 19
- Sphingolipid metabolism: 11, 6
- Riboflavin metabolism: 10, 8
- Pantothenate and coa biosynthesis: 10, 10
- Alanine, aspartate and glutamate metabolism: 10, 12
- Arginine biosynthesis: 10, 8
- Tyrosine metabolism: 10, 7
- Oxidative phosphorylation: 10, 53
- Dipeptidases: 10, 2
- Lysine metabolism: 9, 13
- Growth: 9, 0
- Fatty acid degradation: 8, 4
- N-glycan biosynthesis: 8, 18
- Transport [erm, n]: 8, 0
- Transport [vm, gm]: 8, 0
- Transport [vm, ce]: 8, 0
- Vitamin b6 metabolism: 7, 3
- Phenylalanine metabolism: 7, 11
- Pentose and glucuronate interconversions: 7, 3
- Glyoxylate and dicarboxylate metabolism: 7, 3
- Fructose and mannose metabolism: 7, 7
- Butanoate metabolism: 6, 5
- Nitrogen metabolism: 6, 2
- Transport [c, gm]: 6, 0
- Transport [m, mm]: 6, 3
- Methylglyoxal metabolism: 6, 6
- Galactose metabolism: 5, 2
- Transport [erm, er]: 5, 1
- Transport [p, m]: 5, 0
- Phosphatidylinositol signaling system: 4, 1
- Beta-alanine metabolism: 4, 3
- Amino sugar and nucleotide sugar metabolism: 4, 6
- Ubiquinone and other terpenoid-quinone biosynthesis: 3, 0
- One carbon pool by folate: 3, 3
- C5-branched dibasic acid metabolism: 2, 0
- Superoxide metabolism: 2, 2
- Lipoic acid metabolism: 2, 1
- Ascorbate and aldarate metabolism: 2, 1
- Taurine and hypotaurine metabolism: 2, 0
- Biotin metabolism: 1, 0
- Propanoate metabolism: 1, 0
- Transport [m, v]: 1, 2
- Insect hormone biosynthesis: 1, 1

Biomass reaction biomass pseudoreaction: 55.3 ATP + 55.3 H2O + lipid + protein + carbohydrate + RNA + DNA + cofactor + ion => 55.3 ADP + biomass + 55.3 H+ + 55.3 phosphate